One subsystem of AGORA2 Yersinia enterocolitica FORC 002, a genome-scale metabolic model of Yersinia enterocolitica FORC 002, version 2.01: 6 reactions and 8 genes.

1. Sulfate adenyltransferase, EC 2.7.7.4
   ATP + GTP + H2O + sulfate -> 5-adenylyl sulfate(2-) + GDP + phosphate + Diphosphate  (cytosol)
   Genes: Yersinia_enterocolitica_FORC_002__.RAST.CDS.816 and Yersinia_enterocolitica_FORC_002__.RAST.CDS.815

2. sulfite reductase (NADPH2), EC 1.8.2.2
   3 H2O + Hydrogen sulfide + 3 NADP+ <-> 5 H+ + 3 NADPH + Sulfite  (cytosol)
   Genes: Yersinia_enterocolitica_FORC_002__.RAST.CDS.808 and Yersinia_enterocolitica_FORC_002__.RAST.CDS.809

3. Thiosulfate Sulfurtransferase, EC 2.8.1.1
   hydrogen cyanide + thiosulfate(2-) <-> H+ + Sulfite + thiocyanate  (cytosol)
   Genes: Yersinia_enterocolitica_FORC_002__.RAST.CDS.4204

4. Taurine dioxygenase, EC 1.14.11.17
   2-Oxoglutarate + O2 + Taurine -> Aminoacetaldehyde + CO2 + H+ + Sulfite + Succinate  (cytosol)
   Genes: Yersinia_enterocolitica_FORC_002__.RAST.CDS.4144

5. AMP,sulfite:thioredoxin-disulfide oxidoreductase(adenosine-5-phosphosulfate-forming), EC 1.8.4.10
   H2O + Phosphoadenosine phosphosulfate + Reduced thioredoxin -> AMP + 2 H+ + phosphate + Sulfite + Oxidized thioredoxin  (cytosol)
   Genes: unknown gene and Yersinia_enterocolitica_FORC_002__.RAST.CDS.810

6. Thioredoxin reductase (EC 1.8.1.9)
   H+ + NADPH + Oxidized thioredoxin <-> NADP+ + Reduced thioredoxin  (cytosol)
   Genes: Yersinia_enterocolitica_FORC_002__.RAST.CDS.2749

Subsystem: Sulfur metabolism